Glycine, serine and threonine metabolism - Streptococcus iniae SF1
KEGG pathway sik00260
Organism: Streptococcus iniae SF1 (Prokaryotes > Bacteria > Bacilli > Streptococcus)
Derived from the reference map by orthology, which does not show that the pathway is active here.
Class: Metabolism > Amino acid metabolism

Threonine biosynthesis, aspartate => homoserine => threonine (module M00018, complete in this genome)
1) L-Aspartate => 4-Phospho-L-aspartate. ATP + L-Aspartate <=> ADP + 4-Phospho-L-aspartate (R00480, EC 2.7.2.4). Catalysed by aspartate kinase: K710_0395.
2) 4-Phospho-L-aspartate => L-Aspartate 4-semialdehyde. L-Aspartate 4-semialdehyde + Orthophosphate + NADP+ <=> 4-Phospho-L-aspartate + NADPH + H+ (R02291, EC 1.2.1.11). Catalysed by aspartate-semialdehyde dehydrogenase: K710_1003.
3) L-Aspartate 4-semialdehyde <=> L-Homoserine. L-Homoserine + NAD+ <=> L-Aspartate 4-semialdehyde + NADH + H+ (R01773, EC 1.1.1.3). Catalysed by homoserine dehydrogenase: K710_1134. Alternatively: L-Homoserine + NADP+ <=> L-Aspartate 4-semialdehyde + NADPH + H+ (R01775, EC 1.1.1.3). Catalysed by homoserine dehydrogenase: K710_1134.
4) L-Homoserine => O-Phospho-L-homoserine. ATP + L-Homoserine <=> ADP + O-Phospho-L-homoserine (R01771, EC 2.7.1.39). Catalysed by homoserine kinase: K710_1133.
5) O-Phospho-L-homoserine => L-Threonine. O-Phospho-L-homoserine + H2O <=> L-Threonine + Orthophosphate (R01466, EC 4.2.3.1). Catalysed by threonine synthase: K710_0075.

Serine biosynthesis, glycerate-3P => serine (module M00020, complete in this genome)
1) 3-Phospho-D-glycerate <=> 3-Phosphonooxypyruvate. 3-Phospho-D-glycerate + NAD+ <=> 3-Phosphonooxypyruvate + NADH + H+ (R01513, EC 1.1.1.95). Catalysed by D-3-phosphoglycerate dehydrogenase / 2-oxoglutarate reductase: K710_1531.
2) 3-Phosphonooxypyruvate <=> O-Phospho-L-serine. O-Phospho-L-serine + 2-Oxoglutarate <=> 3-Phosphonooxypyruvate + L-Glutamate (R04173, EC 2.6.1.52). Catalysed by phosphoserine aminotransferase: K710_1533.
3) O-Phospho-L-serine => L-Serine. O-Phospho-L-serine + H2O <=> L-Serine + Orthophosphate (R00582, EC 3.1.3.3). Catalysed by phosphoserine phosphatase: K710_1295.

Further reactions
- Glycine <=> L-Serine. 5,10-Methylenetetrahydrofolate + Glycine + H2O <=> Tetrahydrofolate + L-Serine (R00945, EC 2.1.2.1). Catalysed by glycine hydroxymethyltransferase: K710_1073.
- L-Serine => Pyruvate. L-Serine <=> Pyruvate + Ammonia (R00220, EC 4.3.1.17). Catalysed by L-serine dehydratase: K710_2189, K710_2190.
- Dihydrolipoylprotein => Lipoylprotein. Dihydrolipoylprotein + NAD+ <=> Lipoylprotein + NADH + H+ (R03815, EC 1.8.1.4). Catalysed by dihydrolipoyl dehydrogenase: K710_0785.
- L-Allothreonine => L-2-Amino-3-oxobutanoic acid. L-Allothreonine + NADP+ <=> L-2-Amino-3-oxobutanoic acid + NADPH + H+ (R10851, EC 1.1.1.381). Catalysed by 3-hydroxy acid dehydrogenase / malonic semialdehyde reductase: K710_1094.
- D-Glycerate => 2-Phospho-D-glycerate. D-Glycerate + ATP <=> 2-Phospho-D-glycerate + ADP (R08572, EC 2.7.1.165). Catalysed by glycerate 2-kinase: K710_2040.
- 2-Phospho-D-glycerate <=> 3-Phospho-D-glycerate (R01518, EC 5.4.2.11). Catalysed by 2,3-bisphosphoglycerate-dependent phosphoglycerate mutase: K710_0598.

Modules complete in this genome
- Serine biosynthesis, glycerate-3P => serine (M00020)
- Threonine biosynthesis, aspartate => homoserine => threonine (M00018)
